KBase model GCF_000023285.1: Reactions with no subsystem (part 2 of 2)
Organism: Capnocytophaga ochracea DSM 7271
208 reactions and 148 genes.

97. 6-methyl-3-oxo-octanoyl-ACP:NADP+ oxidoreductase (rxn05364_c0), EC 1.1.1.0
   NADPH + H+ + 6-methyl-3-oxo-octanoyl-ACP <-> NADP + 6-methyl-3-hydroxy-octanoyl-ACP  (cytosol)
   Genes: fabG and COCH_RS03755 and fabG and COCH_RS08855

98. 6-methyl-3-hydroxy-octanoyl-ACP hydro-lyase (rxn05365_c0), EC 4.2.1.0
   6-methyl-3-hydroxy-octanoyl-ACP -> H2O + 6-methyl-trans-oct-2-enoyl-ACP  (cytosol)

99. 6-methyl-trans-oct-2-enoyl-ACP:NAD+ oxidoreductase (A-specific) (rxn05434_c0), EC 1.3.1.0
   NADH + H+ + 6-methyl-trans-oct-2-enoyl-ACP -> NAD + 6-methyl-octanoyl-ACP  (cytosol)
   Genes: COCH_RS07500

100. 6-methyl-octanoyl-ACP:malonyl-[acyl-carrier-protein] C-acyltransferase (decarboxylating) (rxn05367_c0), EC 2.3.1.0
   Malonyl-acyl-carrierprotein- + 6-methyl-octanoyl-ACP -> CO2 + ACP + 8-methyl-3-oxo-decanoyl-ACP  (cytosol)
   Genes: COCH_RS00160 and fabF and COCH_RS03770 and COCH_RS03740 and COCH_RS06610 and COCH_RS02320

101. 8-methyl-3-oxo-decanoyl-ACP:NADP+ oxidoreductase (rxn05368_c0), EC 1.1.1.0
   NADPH + H+ + 8-methyl-3-oxo-decanoyl-ACP <-> NADP + 8-methyl-3-hydroxy-decanoyl-ACP  (cytosol)
   Genes: COCH_RS08855 and COCH_RS03755 and fabG and fabG

102. 8-methyl-3-hydroxy-decanoyl-ACP hydro-lyase (rxn05369_c0), EC 4.2.1.0
   8-methyl-3-hydroxy-decanoyl-ACP -> H2O + 8-methyl-trans-dec-2-enoyl-ACP  (cytosol)

103. 8-methyl-trans-dec-2-enoyl-ACP:NAD+ oxidoreductase (A-specific) (rxn05435_c0), EC 1.3.1.0
   NADH + H+ + 8-methyl-trans-dec-2-enoyl-ACP -> NAD + 8-methyl-decanoyl-ACP  (cytosol)
   Genes: COCH_RS07500

104. 8-methyl-decanoyl-ACP:malonyl-[acyl-carrier-protein] C-acyltransferase (decarboxylating) (rxn05371_c0), EC 2.3.1.0
   Malonyl-acyl-carrierprotein- + 8-methyl-decanoyl-ACP -> CO2 + ACP + 10-methyl-3-oxo-dodecanoyl-ACP  (cytosol)
   Genes: COCH_RS00160 and fabF and COCH_RS03770 and COCH_RS03740 and COCH_RS06610 and COCH_RS02320

105. 10-methyl-3-oxo-dodecanoyl-ACP:NADP+ oxidoreductase (rxn05372_c0), EC 1.1.1.0
   NADPH + H+ + 10-methyl-3-oxo-dodecanoyl-ACP <-> NADP + 10-methyl-3-hydroxy-dodecanoyl-ACP  (cytosol)
   Genes: fabG and COCH_RS03755 and fabG and COCH_RS08855

106. 10-methyl-3-hydroxy-dodecanoyl-ACP hydro-lyase (rxn05373_c0), EC 4.2.1.0
   10-methyl-3-hydroxy-dodecanoyl-ACP -> H2O + 10-methyl-trans-dodec-2-enoyl-ACP  (cytosol)

107. 10-methyl-trans-dodec-2-enoyl-ACP:NAD+ oxidoreductase (A-specific) (rxn05436_c0), EC 1.3.1.0
   NADH + H+ + 10-methyl-trans-dodec-2-enoyl-ACP -> NAD + 10-methyl-dodecanoyl-ACP  (cytosol)
   Genes: COCH_RS07500

108. 10-methyl-dodecanoyl-ACP:malonyl-[acyl-carrier-protein] C-acyltransferase (decarboxylating) (rxn05375_c0), EC 2.3.1.0
   Malonyl-acyl-carrierprotein- + 10-methyl-dodecanoyl-ACP -> CO2 + ACP + 12-methyl-3-oxo-tetra-decanoyl-ACP  (cytosol)
   Genes: COCH_RS00160 and fabF and COCH_RS03770 and COCH_RS03740 and COCH_RS06610 and COCH_RS02320

109. 12-methyl-3-oxo-tetra-decanoyl-ACP:NADP+ oxidoreductase (rxn05376_c0), EC 1.1.1.0
   NADPH + H+ + 12-methyl-3-oxo-tetra-decanoyl-ACP <-> NADP + 12-methyl-3-hydroxy-tetra-decanoyl-ACP  (cytosol)
   Genes: fabG and COCH_RS03755 and fabG and COCH_RS08855

110. 12-methyl-3-hydroxy-tetra-decanoyl-ACP hydro-lyase (rxn05377_c0), EC 4.2.1.0
   12-methyl-3-hydroxy-tetra-decanoyl-ACP -> H2O + 12-methyl-trans-tetra-dec-2-enoyl-ACP  (cytosol)

111. 12-methyl-trans-tetra-dec-2-enoyl-ACP:NAD+ oxidoreductase (A-specific) (rxn05437_c0), EC 1.3.1.0
   NADH + H+ + 12-methyl-trans-tetra-dec-2-enoyl-ACP -> NAD + 12-methyl-tetra-decanoyl-ACP  (cytosol)
   Genes: COCH_RS07500

112. 12-methyl-tetra-decanoyl-ACP:malonyl-[acyl-carrier-protein] C-acyltransferase (decarboxylating) (rxn05379_c0), EC 2.3.1.0
   Malonyl-acyl-carrierprotein- + 12-methyl-tetra-decanoyl-ACP -> CO2 + ACP + 14-methyl-3-oxo-hexa-decanoyl-ACP  (cytosol)
   Genes: COCH_RS00160 and fabF and COCH_RS03770 and COCH_RS03740 and COCH_RS06610 and COCH_RS02320

113. 14-methyl-3-oxo-hexa-decanoyl-ACP:NADP+ oxidoreductase (rxn05380_c0), EC 1.1.1.0
   NADPH + H+ + 14-methyl-3-oxo-hexa-decanoyl-ACP <-> NADP + 14-methyl-3-hydroxy-hexa-decanoyl-ACP  (cytosol)
   Genes: COCH_RS08855 and COCH_RS03755 and fabG and fabG

114. 14-methyl-3-hydroxy-hexa-decanoyl-ACP hydro-lyase (rxn05381_c0), EC 4.2.1.0
   14-methyl-3-hydroxy-hexa-decanoyl-ACP -> H2O + 14-methyl-trans-hexa-dec-2-enoyl-ACP  (cytosol)

115. 14-methyl-trans-hexa-dec-2-enoyl-ACP:NAD+ oxidoreductase (A-specific) (rxn05438_c0), EC 1.3.1.0
   NADH + H+ + 14-methyl-trans-hexa-dec-2-enoyl-ACP -> NAD + 14-methyl-hexa-decanoyl-ACP  (cytosol)
   Genes: COCH_RS07500

116. anteisoheptadecanoyl-lipoteichoic acid synthesis (n=24), linked, N-acetylglucosamine substituted (rxn10311_c0), EC 2.7.8.-
   24 UDP-N-acetylglucosamine + Anteisoheptadecanoyllipoteichoic acid (n=24), linked, unsubstituted <-> 24 UDP + Anteisoheptadecanoyllipoteichoic acid (n=24), linked, N-acetyl-D-glucosamine  (cytosol)
   Genes: COCH_RS02025

117. citrate hydroxymutase (rxn00973_c0), EC 4.2.1.3
   Citrate <-> Isocitrate  (cytosol)
   Genes: COCH_RS04880

118. DNA replication (rxn13783_c0)
   -> DNA replication  (cytosol)
   Genes: gyrA and priA and COCH_RS04920 and dnaN and dnaE and COCH_RS08420 and dnaG and COCH_RS10545 and dnaX and ligA and COCH_RS02230 and holA and gyrB and COCH_RS10480 and topA and COCH_RS06235 and dnaA

119. aminopeptidase (rxn12637_c0), EC 3.4.13.18
   H2O + gly-asp-L <-> Glycine + L-Aspartate  (cytosol)
   Genes: map or COCH_RS10390

120. Gly-Phe aminopeptidase (rxn12846_c0), EC 3.4.11.2
   H2O + Gly-Phe <-> Glycine + L-Phenylalanine  (cytosol)
   Genes: map or COCH_RS10390

121. aminopeptidase (rxn12641_c0), EC 3.4.13.18
   H2O + L-alanylglycine <-> Glycine + L-Alanine  (cytosol)
   Genes: map or COCH_RS10390

122. Gly-Try aminopeptidase (rxn12847_c0), EC 3.4.11.2
   H2O + Gly-Tyr <-> Glycine + L-Tyrosine  (cytosol)
   Genes: map or COCH_RS10390

123. aminopeptidase (rxn12646_c0), EC 3.4.13.18
   H2O + Gly-Gln <-> Glycine + L-Glutamine  (cytosol)
   Genes: map or COCH_RS10390

124. Gly-Cys aminopeptidase (rxn12844_c0), EC 3.4.11.2
   H2O + Gly-Cys <-> Glycine + L-Cysteine  (cytosol)
   Genes: map or COCH_RS10390

125. methionyl aminopeptidase (rxn12634_c0)
   H2O + gly-glu-L <-> L-Glutamate + Glycine  (cytosol)
   Genes: map or COCH_RS10390

126. 10-Formyltetrahydrofolate:L-glutamate ligase (ADP-forming) (rxn01210_c0), EC 6.3.2.12, 6.3.2.17
   ATP + L-Glutamate + 10-Formyltetrahydrofolate -> ADP + Phosphate + H+ + 10-Formyl-THF-L-glutamate  (cytosol)
   Genes: COCH_RS10020

127. methionyl aminopeptidase (rxn12640_c0)
   H2O + ala-L-glu-L <-> L-Glutamate + L-Alanine  (cytosol)
   Genes: map or COCH_RS10390

128. 4-Hydroxy-L-glutamate:2-oxoglutarate aminotransferase (rxn02339_c0), EC 2.6.1.23
   2-Oxoglutarate + 4-Hydroxy-L-glutamate <-> L-Glutamate + 4-Hydroxy-2-oxoglutarate  (cytosol)
   Genes: COCH_RS08185 and COCH_RS10360

129. methionyl aminopeptidase (rxn12644_c0)
   H2O + ala-L-Thr-L <-> L-Alanine + L-Threonine  (cytosol)
   Genes: map or COCH_RS10390

130. aminopeptidase (rxn12639_c0), EC 3.4.13.18
   H2O + Ala-Gln <-> L-Alanine + L-Glutamine  (cytosol)
   Genes: map or COCH_RS10390

131. aminopeptidase (rxn12633_c0), EC 3.4.13.18
   H2O + ala-L-asp-L <-> L-Alanine + L-Aspartate  (cytosol)
   Genes: map or COCH_RS10390

132. aminopeptidase (rxn12642_c0), EC 3.4.13.18
   H2O + Ala-His <-> L-Alanine + L-Histidine  (cytosol)
   Genes: map or COCH_RS10390

133. methionyl aminopeptidase (rxn12636_c0)
   H2O + H+ + met-L-ala-L <-> L-Alanine + L-Methionine  (cytosol)
   Genes: map or COCH_RS10390

134. aminopeptidase (rxn12635_c0), EC 3.4.13.18
   H2O + Gly-Met <-> Glycine + L-Methionine  (cytosol)
   Genes: map or COCH_RS10390

135. Gly-Leu aminopeptidase (rxn12845_c0), EC 3.4.11.2
   H2O + Gly-Leu <-> Glycine + L-Leucine  (cytosol)
   Genes: map or COCH_RS10390

136. methionyl aminopeptidase (rxn12645_c0)
   H2O + gly-asn-L <-> Glycine + L-Asparagine  (cytosol)
   Genes: map or COCH_RS10390

137. Methyltransferase (rxn11944_c0), EC 2.1.1.-
   S-Adenosyl-homocysteine + H+ + 5-Methyltetrahydropteroyltri-L-glutamate <-> S-Adenosyl-L-methionine + Tetrahydropteroyltri-L-glutamate  (cytosol)
   Genes: metE

138. Spermidine synthase (rxn13085_c0)
   S-Adenosyl-L-methionine + Putrescine -> CO2 + 5-Methylthioadenosine + Spermidine  (cytosol)

139. S-Adenosyl-L-methionine hydrolase (rxn00125_c0), EC 3.3.1.2
   H+ + 5-Methylthioadenosine + L-Homoserine -> H2O + S-Adenosyl-L-methionine  (cytosol)

140. NAD kinase (dTTP) (rxn10060_c0), EC 2.7.1.23
   NAD + TTP <-> NADP + H+ + dTDP  (cytosol)
   Genes: COCH_RS03385

141. palmitoyl-lipoteichoic acid synthesis (n=24), linked, N-acetylglucosamine substituted (rxn10307_c0), EC 2.7.8.-
   24 UDP-N-acetylglucosamine + Palmitoyllipoteichoic acid (n=24), linked, unsubstituted <-> 24 UDP + Palmitoyllipoteichoic acid (n=24), linked, N-acetyl-D-glucosamine  (cytosol)
   Genes: COCH_RS02025

142. methionyl aminopeptidase (rxn12638_c0)
   H2O + gly-pro-L -> Glycine + L-Proline  (cytosol)
   Genes: map or COCH_RS10390

143. (S)-2-methylbutanoyl-CoA:oxygen 2,3-oxidoreductase (rxn02268_c0), EC 1.3.99.2
   O2 + 2 2-Methylbutyryl-CoA -> 2 H2O + 2 Tiglyl-CoA  (cytosol)
   Genes: COCH_RS03690

144. FACOAL150(anteiso) (rxn05248_c0), EC 6.2.1.3
   ATP + CoA + fa4 -> PPi + AMP + fa4coa  (cytosol)
   Genes: COCH_RS06880 and COCH_RS07660 and COCH_RS10190

145. anteisopentadecanoyl-lipoteichoic acid synthesis (n=24), linked, N-acetylglucosamine substituted (rxn10314_c0), EC 2.7.8.-
   24 UDP-N-acetylglucosamine + Anteisopentadecanoyllipoteichoic acid (n=24), linked, unsubstituted <-> 24 UDP + Anteisopentadecanoyllipoteichoic acid (n=24), linked, N-acetyl-D-glucosamine  (cytosol)
   Genes: COCH_RS02025

146. NCAIR synthetase and NCAIR mutase (rxn05229_c0)
   ATP + H2CO3 + AIR -> ADP + Phosphate + H+ + 5'-Phosphoribosyl-4-carboxy-5-aminoimidazole  (cytosol)
   Genes: COCH_RS02630 and purE

147. 14-methyl-trans-pentadec-2-enoyl-ACP:NAD+ oxidoreductase (A-specific) (rxn05450_c0), EC 1.3.1.0
   NADH + H+ + 14-methyl-trans-pentadec-2-enoyl-ACP -> NAD + 14-methyl-pentadecanoyl-ACP  (cytosol)
   Genes: COCH_RS07500

148. Acetyl-CoA:carbon-dioxide ligase (ADP-forming) (rxn06673_c0), EC 6.4.1.2
   Acetyl-CoA + Carboxybiotin-carboxyl-carrier protein -> Malonyl-CoA + Holo-[carboxylase]  (cytosol)
   Genes: COCH_RS00975 and accD

149. 10-methyl-trans-undec-2-enoyl-ACP:NAD+ oxidoreductase (A-specific) (rxn05448_c0), EC 1.3.1.0
   NADH + H+ + 10-methyl-trans-undec-2-enoyl-ACP -> NAD + 10-methyl-undecanoyl-ACP  (cytosol)
   Genes: COCH_RS07500

150. 10-methyl-undecanoyl-ACP:malonyl-[acyl-carrier-protein] C-acyltransferase (decarboxylating) (rxn05425_c0), EC 2.3.1.0
   Malonyl-acyl-carrierprotein- + 10-methyl-undecanoyl-ACP -> CO2 + ACP + 12-methyl-3-oxo-tridecanoyl-ACP  (cytosol)
   Genes: COCH_RS00160 and fabF and COCH_RS03770 and COCH_RS03740 and COCH_RS06610 and COCH_RS02320

151. 12-methyl-3-oxo-tridecanoyl-ACP:NADP+ oxidoreductase (rxn05426_c0), EC 1.1.1.0
   NADPH + H+ + 12-methyl-3-oxo-tridecanoyl-ACP <-> NADP + 12-methyl-3-hydroxy-tridecanoyl-ACP  (cytosol)
   Genes: fabG and COCH_RS03755 and fabG and COCH_RS08855

152. 6-methyl-trans-hept-2-enoyl-ACP:NAD+ oxidoreductase (A-specific) (rxn05446_c0), EC 1.3.1.0
   NADH + H+ + 6-methyl-trans-hept-2-enoyl-ACP -> NAD + 6-methyl-heptanoyl-ACP  (cytosol)
   Genes: COCH_RS07500

153. 6-methyl-heptanoyl-ACP:malonyl-[acyl-carrier-protein] C-acyltransferase (decarboxylating) (rxn05417_c0), EC 2.3.1.0
   Malonyl-acyl-carrierprotein- + 6-methyl-heptanoyl-ACP -> CO2 + ACP + 8-methyl-3-oxo-nonanoyl-ACP  (cytosol)
   Genes: COCH_RS00160 and fabF and COCH_RS03770 and COCH_RS03740 and COCH_RS06610 and COCH_RS02320

154. 8-methyl-3-oxo-nonanoyl-ACP:NADP+ oxidoreductase (rxn05418_c0), EC 1.1.1.0
   NADPH + H+ + 8-methyl-3-oxo-nonanoyl-ACP <-> NADP + 8-methyl-3-hydroxy-nonanoyl-ACP  (cytosol)
   Genes: fabG and COCH_RS03755 and fabG and COCH_RS08855

155. guanylate kinase (GMP:dATP) (rxn09562_c0)
   H+ + dATP + GMP <-> GDP + dADP  (cytosol)
   Genes: gmk

156. RNA transcription (rxn13784_c0)
   -> RNA transcription  (cytosol)
   Genes: rnc and trmD and rpoC and COCH_RS05885 and COCH_RS03630 and rpoB and nusA and COCH_RS01780 and COCH_RS10420

157. aminopeptidase (rxn12643_c0), EC 3.4.13.18
   H2O + Ala-Leu -> L-Alanine + L-Leucine  (cytosol)
   Genes: map or COCH_RS10390

158. FACOAL170(anteiso) (rxn05251_c0), EC 6.2.1.3
   ATP + CoA + fa12 -> PPi + AMP + fa12coa  (cytosol)
   Genes: COCH_RS06880 and COCH_RS07660 and COCH_RS10190

159. Protein biosynthesis (rxn13782_c0)
   -> Protein biosynthesis  (cytosol)
   Genes: rpmC and cysS and rplU and COCH_RS04785 and fmt and rplT and rpsR and rplQ and rplV and rpsM and rpsE and pheS and rpmI and rplI and rpsQ and asnS and aspS and rplJ and rpsK and rplW and rpsO and rpmD and rplF and thrS and serS and COCH_RS00530 and rpsH and COCH_RS07090 and rplS and rplL and rpsG and rpsI and rplO and rplD and rplM and rpmB and rpsC and rpsL and rplP and rpsD and lysS and rplX and rpsU and metG and rplR and alaS and rpsJ and rpsN and gltX and ileS and rpsF and trpS and rplB and rpmF and argS and rpsS and rplC and rplN and rpmA and COCH_RS07755 and rplA and rpsT and rplE and tilS and rpsB and hisS and pheT and tyrS and rpmG

160. acyl-CoA dehydrogenase (decanoyl-CoA) (rxn10012_c0)
   NADH + H+ + (2E)-Decenoyl-CoA -> NAD + Decanoyl-CoA  (cytosol)
   Genes: COCH_RS03690

161. ATP:D-fructose 6-phosphotransferase (rxn00547_c0), EC 2.7.1.1, 2.7.1.4
   ATP + D-Fructose <-> ADP + H+ + D-fructose-6-phosphate  (cytosol)
   Genes: COCH_RS01130

162. D-mannose-6-phosphate aldose-ketose-isomerase (rxn00559_c0), EC 5.3.1.8
   D-mannose-6-phosphate <-> D-fructose-6-phosphate  (cytosol)
   Genes: COCH_RS02315

163. D-glucose-6-phosphate aldose-ketose-isomerase (rxn00558_c0), EC 5.3.1.9
   D-glucose-6-phosphate <-> D-fructose-6-phosphate  (cytosol)
   Genes: pgi

164. 3-Oxooctodecanoyl-ACP:malonyl-[acyl-carrier-protein] C-acyltransferase (decarboxylating) (rxn05460_c0), EC 2.3.1.0
   hexadecanoyl-acp + Malonyl-acyl-carrierprotein- -> CO2 + ACP + 3-Oxooctodecanoyl-ACP  (cytosol)
   Genes: COCH_RS00160 and fabF and COCH_RS03770 and COCH_RS03740 and COCH_RS06610 and COCH_RS02320

165. 3-Hydroxyoctodecanoyl-ACP:NADP+ oxidoreductase (rxn05461_c0), EC 1.1.1.0
   NADPH + H+ + 3-Oxooctodecanoyl-ACP <-> NADP + 3-Hydroxyoctodecanoyl-ACP  (cytosol)
   Genes: COCH_RS08855 and COCH_RS03755 and fabG and fabG

166. isopentadecanoyl-lipoteichoic acid synthesis (n=24), linked, N-acetylglucosamine substituted (rxn10313_c0), EC 2.7.8.-
   24 UDP-N-acetylglucosamine + Isopentadecanoyllipoteichoic acid (n=24), linked, unsubstituted <-> 24 UDP + Isopentadecanoyllipoteichoic acid (n=24), linked, N-acetyl-D-glucosamine  (cytosol)
   Genes: COCH_RS02025

167. rxn04132 (rxn04132_c0)
   H2O + 5-Hydroxyisourate -> CO2 + H+ + (R)-Allantoin  (cytosol)

168. isoheptadecanoyl-lipoteichoic acid synthesis (n=24), linked, N-acetylglucosamine substituted (rxn10310_c0), EC 2.7.8.-
   24 UDP-N-acetylglucosamine + Isoheptadecanoyllipoteichoic acid (n=24), linked, unsubstituted <-> 24 UDP + Isoheptadecanoyllipoteichoic acid (n=24), linked, N-acetyl-D-glucosamine  (cytosol)
   Genes: COCH_RS02025

169. FACOAL140(ISO) (rxn05247_c0), EC 6.2.1.3
   ATP + CoA + fa1 -> PPi + AMP + fa1coa  (cytosol)
   Genes: COCH_RS06880 and COCH_RS07660 and COCH_RS10190

170. beta-glucosidase (methyl-alpha-D-glucoside) (rxn09978_c0), EC 3.2.1.21
   H2O + alpha-Methyl-D-glucoside <-> D-Glucose + Methanol  (cytosol)
   Genes: COCH_RS02260

171. beta-glucosidase (rxn09979_c0), EC 3.2.1.21
   H2O + beta-Methylglucoside <-> D-Glucose + Methanol  (cytosol)
   Genes: COCH_RS02260

172. Nitrous-oxide:(acceptor) oxidoreductase (NO-forming) (rxn11932_c0), EC 1.7.99.7
   Quinol + 2 NO <-> H2O + Chinone + Nitrous oxide  (cytosol)
   Genes: COCH_RS07940

173. 4-methyl-trans-pent-2-enoyl-ACP:NAD+ oxidoreductase (A-specific) (rxn05445_c0), EC 1.3.1.0
   NADH + H+ + 4-methyl-trans-pent-2-enoyl-ACP -> NAD + 4-methyl-pentanoyl-ACP  (cytosol)
   Genes: COCH_RS07500

174. 4-methyl-pentanoyl-ACP:malonyl-[acyl-carrier-protein] C-acyltransferase (decarboxylating) (rxn05413_c0), EC 2.3.1.0
   Malonyl-acyl-carrierprotein- + 4-methyl-pentanoyl-ACP -> CO2 + ACP + 6-methyl-3-oxo-heptanoyl-ACP  (cytosol)
   Genes: COCH_RS00160 and fabF and COCH_RS03770 and COCH_RS03740 and COCH_RS06610 and COCH_RS02320

175. 6-methyl-3-oxo-heptanoyl-ACP:NADP+ oxidoreductase (rxn05414_c0), EC 1.1.1.0
   NADPH + H+ + 6-methyl-3-oxo-heptanoyl-ACP <-> NADP + 6-methyl-3-hydroxy-heptanoyl-ACP  (cytosol)
   Genes: fabG and COCH_RS03755 and fabG and COCH_RS08855

176. 12-methyl-trans-tridec-2-enoyl-ACP:NAD+ oxidoreductase (A-specific) (rxn05449_c0), EC 1.3.1.0
   NADH + H+ + 12-methyl-trans-tridec-2-enoyl-ACP -> NAD + 12-methyl-tridecanoyl-ACP  (cytosol)
   Genes: COCH_RS07500

177. 12-methyl-tridecanoyl-ACP:malonyl-[acyl-carrier-protein] C-acyltransferase (decarboxylating) (rxn05429_c0), EC 2.3.1.0
   Malonyl-acyl-carrierprotein- + 12-methyl-tridecanoyl-ACP -> CO2 + ACP + 14-methyl-3-oxo-pentadecanoyl-ACP  (cytosol)
   Genes: COCH_RS00160 and fabF and COCH_RS03770 and COCH_RS03740 and COCH_RS06610 and COCH_RS02320

178. 14-methyl-3-oxo-pentadecanoyl-ACP:NADP+ oxidoreductase (rxn05430_c0), EC 1.1.1.0
   NADPH + H+ + 14-methyl-3-oxo-pentadecanoyl-ACP <-> NADP + 14-methyl-3-hydroxy-pentadecanoyl-ACP  (cytosol)
   Genes: COCH_RS08855 and COCH_RS03755 and fabG and fabG

179. Glycerone phosphate phosphohydrolase (alkaline optimum) (rxn00743_c0), EC 3.1.3.1, 3.1.3.2
   H2O + Glycerone-phosphate -> Phosphate + Glycerone  (cytosol)
   Genes: COCH_RS02015

180. FACOAL170(ISO) (rxn05252_c0), EC 6.2.1.3
   ATP + CoA + fa11 -> PPi + AMP + fa11coa  (cytosol)
   Genes: COCH_RS06880 and COCH_RS07660 and COCH_RS10190

181. stearoyl-lipoteichoic acid synthesis (n=24), linked, N-acetylglucosamine substituted (rxn10309_c0), EC 2.7.8.-
   24 UDP-N-acetylglucosamine + Stearoyllipoteichoic acid (n=24), linked, unsubstituted <-> 24 UDP + Stearoyllipoteichoic acid (n=24), linked, N-acetyl-D-glucosamine  (cytosol)
   Genes: COCH_RS02025

182. FACOAL150(ISO) (rxn05249_c0), EC 6.2.1.3
   ATP + CoA + fa3 -> PPi + AMP + fa3coa  (cytosol)
   Genes: COCH_RS06880 and COCH_RS07660 and COCH_RS10190

183. Dihydrolipoamide:NAD+ oxidoreductase (rxn01241_c0), EC 1.8.1.4
   NAD + Dihydrolipoamide <-> NADH + H+ + Lipoamide  (cytosol)
   Genes: lpdA or lpdA or lpdA

184. isohexadecanoyl-lipoteichoic acid synthesis (n=24), linked, N-acetylglucosamine substituted (rxn10315_c0), EC 2.7.8.-
   24 UDP-N-acetylglucosamine + Isohexadecanoyllipoteichoic acid (n=24), linked, unsubstituted <-> 24 UDP + Isohexadecanoyllipoteichoic acid (n=24), linked, N-acetyl-D-glucosamine  (cytosol)
   Genes: COCH_RS02025

185. 8-methyl-trans-non-2-enoyl-ACP:NAD+ oxidoreductase (A-specific) (rxn05447_c0), EC 1.3.1.0
   NADH + H+ + 8-methyl-trans-non-2-enoyl-ACP -> NAD + 8-methyl-nonanoyl-ACP  (cytosol)
   Genes: COCH_RS07500

186. 8-methyl-nonanoyl-ACP:malonyl-[acyl-carrier-protein] C-acyltransferase (decarboxylating) (rxn05421_c0), EC 2.3.1.0
   Malonyl-acyl-carrierprotein- + 8-methyl-nonanoyl-ACP -> CO2 + ACP + 10-methyl-3-oxo-undecanoyl-ACP  (cytosol)
   Genes: COCH_RS00160 and fabF and COCH_RS03770 and COCH_RS03740 and COCH_RS06610 and COCH_RS02320

187. 10-methyl-3-oxo-undecanoyl-ACP:NADP+ oxidoreductase (rxn05422_c0), EC 1.1.1.0
   NADPH + H+ + 10-methyl-3-oxo-undecanoyl-ACP <-> NADP + 10-methyl-3-hydroxy-undecanoyl-ACP  (cytosol)
   Genes: COCH_RS08855 and COCH_RS03755 and fabG and fabG

188. 1,4-alpha-glucan-branching enzyme (rxn05740_c0)
   Phosphate + Glycogen <-> Glucose-1-phosphate + glycogen(n-1)  (cytosol)
   Genes: glgP

189. acyl-CoA dehydrogenase (dodecanoyl-CoA) (rxn10013_c0)
   NADH + H+ + (2E)-Dodecenoyl-CoA -> NAD + Lauroyl-CoA  (cytosol)
   Genes: COCH_RS03690

190. rxn04133 (rxn04133_c0)
   H2O + 5-Hydroxyisourate -> CO2 + H+ + Allantoin  (cytosol)

191. Nomega,Nomega'-dimethyl-L-arginine dimethylamidohydrolase (rxn01819_c0), EC 3.5.3.18
   H2O + NG,NG-Dimethyl-L-arginine -> Citrulline + (CH3)2NH  (cytosol)
   Genes: COCH_RS07305

192. L-Arginine,NADPH:oxygen oxidoreductase (nitric-oxide-forming) (rxn00399_c0), EC 1.14.13.39
   2 H2O + NADP + H+ + 2 Citrulline + 2 NO -> NADPH + 3 O2 + 2 L-Arginine  (cytosol)

193. myristoyl-lipoteichoic acid synthesis (n=24), linked, N-acetylglucosamine substituted (rxn10308_c0), EC 2.7.8.-
   24 UDP-N-acetylglucosamine + Myristoyllipoteichoic acid (n=24), linked, unsubstituted <-> 24 UDP + Myristoyllipoteichoic acid (n=24), linked, N-acetyl-D-glucosamine  (cytosol)
   Genes: COCH_RS02025

194. protein-dithiol:NADP+ oxidoreductase (rxn06526_c0), EC 1.8.1.8
   NADP + Protein dithiol <-> NADPH + H+ + Protein disulfide  (cytosol)
   Genes: COCH_RS07790

195. Cystathionine L-homocysteine-lyase (deaminating) (rxn00950_c0), EC 4.4.1.8
   H2O + Cystathionine -> NH3 + Pyruvate + Homocysteine  (cytosol)
   Genes: COCH_RS00450

196. 2-Acetolactate pyruvate-lyase (carboxylating) (rxn02185_c0), EC 2.2.1.6
   Pyruvate + 2-Hydroxyethyl-ThPP -> TPP + ALCTT  (cytosol)

197. trans-Octodec-2-enoyl-ACP:NAD+ oxidoreductase (A-specific) (rxn05464_c0), EC 1.3.1.0
   NADH + H+ + trans-Octodec-2-enoyl-ACP -> NAD + Octodecanoyl-ACP  (cytosol)
   Genes: COCH_RS07500

198. isotetradecanoyl-lipoteichoic acid synthesis (n=24), linked, N-acetylglucosamine substituted (rxn10312_c0), EC 2.7.8.-
   24 UDP-N-acetylglucosamine + Isotetradecanoyllipoteichoic acid (n=24), linked, unsubstituted <-> 24 UDP + Isotetradecanoyllipoteichoic acid (n=24), linked, N-acetyl-D-glucosamine  (cytosol)
   Genes: COCH_RS02025

199. palmitoyl-1-acylglycerol-3-phosphate O-acyltransferase (rxn10211_c0), EC 2.3.1.51
   Palmitoyl-CoA + 1-hexadecanoyl-sn-glycerol 3-phosphate -> CoA + 1,2-dihexadecanoyl-sn-glycerol 3-phosphate  (cytosol)
   Genes: COCH_RS01995

200. rxn00050 (rxn00050_c0), EC 1.14.13.-
   2 Hydantoin-propionate -> O2 + 2 H+ + 2 4-Imidazolone-5-propanoate  (cytosol)

201. 4-hydroxy-benzyl-alcohol dehydrogenase (rxn12239_c0)
   NAD + 4-Hydroxy-benzylalcohol -> NADH + H+ + p-Hydroxybenzaldehyde  (cytosol)

202. 2-octaprenyl-6-methoxyphenol hydroxylase (rxn12224_c0)
   O2 + 2-Octaprenyl-6-methoxyphenol -> H2O + 2-Octaprenyl-6-methoxy-1,4-benzoquinone  (cytosol)

203. (S)-2-Aceto-2-hydroxybutanoate pyruvate-lyase (carboxylating) (rxn03194_c0), EC 2.2.1.6
   2-Oxobutyrate + 2-Hydroxyethyl-ThPP -> TPP + 2-Aceto-2-hydroxybutanoate  (cytosol)

204. Ethanolamine:oxygen oxidoreductase (deaminating) (rxn01072_c0), EC 1.4.3.8
   NH3 + H2O2 + Glycolaldehyde -> H2O + O2 + Aminoethanol  (cytosol)

205. rxn12008 (rxn12008_c0), EC 2.5.1.-
   Isopentenyldiphosphate + all-trans-Heptaprenyl diphosphate -> PPi + H+ + Farnesylfarnesylgeraniol  (cytosol)

206. 2-octaprenylphenol hydroxylase (rxn12225_c0)
   O2 + 2 2-Octaprenylphenol -> 2 2-Octaprenyl-6-hydroxyphenol  (cytosol)

207. peptide-methionine:thioredoxin-disulfide S-oxidoreductase (rxn07438_c0), EC 1.8.4.12
   H2O + trdox + Peptide-L-methionine <-> trdrd + Peptide-L-methionine (R)-S-oxide  (cytosol)
   Genes: msrB

208. hydrogen peroxide reductase (thioredoxin) (rxn09296_c0), EC 1.11.1.-
   H2O2 + trdrd -> 2 H2O + trdox  (cytosol)
   Genes: trxA and COCH_RS03900